iECS88_1305 (pascalaldo/bigg_models_data): Nitrogen Metabolism
Organism: an organism or community that the file does not name
9 reactions and 14 genes.

1. allantoinase, EC 3.5.2.5
   Allantoin + H2O -> H+ + Allantoate  (cytosol)
   Genes: ECS88_0511

2. NADH:flavorubredoxin oxidoreductase, EC 1.7.1.14
   H+ + NADH + 2 Nitric oxide -> NAD+ + H2O + Nitrous oxide  (cytosol)
   Genes: ECS88_2973 and ECS88_2974

3. Nitrate reductase (Ubiquinol-8)
   Nitrate [periplasm] + Ubiquinol-8 [cytosol] -> Ubiquinone-8 [cytosol] + Nitrite [periplasm] + H2O [periplasm]
   Genes: (ECS88_2350 and ECS88_2353) and ECS88_2349 and ECS88_2352 and ECS88_2351

4. nitrite Reductase (Ubiquinole-8, periplasm)
   Nitrite [periplasm] + 3 Ubiquinol-8 [cytosol] + 2 H+ [periplasm] -> 2 H2O [periplasm] + Ammonium [periplasm] + 3 Ubiquinone-8 [cytosol]
   Genes: ECS88_4563 and ECS88_4564 and ECS88_4565 and ECS88_4566

5. nitrite Reductase (Menaquinole-8, periplasm)
   2 H+ [periplasm] + 3 Menaquinol 8 [cytosol] + Nitrite [periplasm] -> 2 H2O [periplasm] + Ammonium [periplasm] + 3 Menaquinone 8 [cytosol]
   Genes: ECS88_4563 and ECS88_4564 and ECS88_4565 and ECS88_4566

6. Nitrate reductase (Menaquinol-8) (periplasm), EC 1.7.99.4
   Nitrate [periplasm] + Menaquinol 8 [cytosol] -> H2O [periplasm] + Nitrite [periplasm] + Menaquinone 8 [cytosol]
   Genes: (ECS88_2350 and ECS88_2353) and ECS88_2349

7. nitric oxide dioxygenase, EC 1.14.12.17
   2 O2 + NADH + 2 Nitric oxide -> NAD+ + 2 Nitrate + H+  (cytosol)
   Genes: ECS88_2723

8. nitric oxide dioxygenase, EC 1.14.12.17
   2 O2 + NADPH + 2 Nitric oxide -> 2 Nitrate + NADP+ + H+  (cytosol)
   Genes: ECS88_2723

9. Ureidoglycolate hydrolase, EC 3.5.1.116, 3.5.3.19
   H2O + (-)-Ureidoglycolate + 2 H+ -> Glyoxylate + CO2 + 2 Ammonium  (cytosol)
   Genes: ECS88_0504